Carbohydrate Metabolism in an organism or community that the file does not name
Subsystem of GCF_002814255.1 (pascalaldo/bigg_models_data), a genome-scale metabolic model of an organism or community that the file does not name. It holds 8 reactions and 9 genes.
The model file names no subsystems; reactions are grouped by the subsystem or pathway that their identifiers have in BiGG, VMH, KEGG or MetaCyc, so a group may be only a fragment of its pathway.

- H2O + Lactose-6-phosphate ⇌ D-Galactose 6-phosphate + Beta-D-Glucose in the cytosol. 6-phospho-beta-galactosidase, encoded by CLOINNGCF_002814255_09310.
- Arbutin 6-phosphate + H2O → Beta D glucose 6 phosphate + Hydroquinone in the cytosol. Arbutin 6-phosphate glucohydrolase, encoded by CLOINNGCF_002814255_14390.
- D-Fructose 6-phosphate → Arabino-3-hexulose-6-P in the cytosol. Arabino-3-hexulose-6-P Isomerase, encoded by CLOINNGCF_002814255_10660. MetaNetX MNXR95621.
- Arabino-3-hexulose-6-P → Formaldehyde + D-Ribulose 5-phosphate in the cytosol. Ribulose-5-P Synthetase, encoded by CLOINNGCF_002814255_18600. MetaNetX MNXR104115.
- N-Acetyl-D-mannosamine + ATP → N-Acetyl-D-mannosamine 6-phosphate + ADP + H+ in the cytosol. N-acetyl-D-mannosamine kinase, encoded by CLOINNGCF_002814255_12185.
- Alpha D-glucose ⇌ D-Glucose in the cytosol. Aldose 1-epimerase (EC 5.1.3.3), encoded by CLOINNGCF_002814255_10350. MetaNetX MNXR137960.
- 2-Phosphoglycolate + H2O → Glycolate + Phosphate in the cytosol. Phosphoglycolate phosphatase, encoded by CLOINNGCF_002814255_11970 or CLOINNGCF_002814255_19485.
- ATP + D-Ribose → ADP + Alpha-D-Ribose 5-phosphate + H+ in the cytosol. Ribokinase reversible, encoded by CLOINNGCF_002814255_16905.

Genes: CLOINNGCF_002814255_09310, CLOINNGCF_002814255_14390, CLOINNGCF_002814255_10660, CLOINNGCF_002814255_12185, CLOINNGCF_002814255_10350, CLOINNGCF_002814255_11970, CLOINNGCF_002814255_19485, CLOINNGCF_002814255_16905, CLOINNGCF_002814255_18600